Cardiolipin Biosynthesis CL(22:6(4Z,7Z,10Z,13Z,16Z,19Z)/18:0/22:6(4Z,7Z,10Z,13Z,16Z,19Z)/22:6(4Z,7Z,10Z,13Z,16Z,19Z)) (SMP0095652, PW096673)

Organism: Rattus norvegicus
Category: Metabolic

Description
Cardiolipin (CL) is an important component of the inner mitochondrial membrane where it constitutes about 20% of the total lipid composition. It is essential for the optimal function of numerous enzymes that are involved in mitochondrial energy metabolism (Wikipedia). Cardiolipin biosynthesis occurs mainly in the mitochondria, but there also exists an alternative synthesis route for CDP-diacylglycerol that takes place in the endoplasmic reticulum. This second route may supplement this pathway. All membrane-localized enzymes are coloured dark green in the image. First, dihydroxyacetone phosphate (or glycerone phosphate) from glycolysis is used by the cytosolic enzyme glycerol-3-phosphate dehydrogenase [NAD(+)] to synthesize sn-glycerol 3-phosphate. Second, the mitochondrial outer membrane enzyme glycerol-3-phosphate acyltransferase esterifies an acyl-group to the sn-1 position of sn-glycerol 3-phosphate to form 1-acyl-sn-glycerol 3-phosphate (lysophosphatidic acid or LPA). Third, the enzyme 1-acyl-sn-glycerol-3-phosphate acyltransferase converts LPA into phosphatidic acid (PA or 1,2-diacyl-sn-glycerol 3-phosphate) by esterifying an acyl-group to the sn-2 position of the glycerol backbone. PA is then transferred to the inner mitochondrial membrane to continue cardiolipin synthesis. Fourth, magnesium-dependent phosphatidate cytidylyltransferase catalyzes the conversion of PA into CDP-diacylglycerol. Fifth, CDP-diacylglycerol--glycerol-3-phosphate 3-phosphatidyltransferase synthesizes phosphatidylglycerophosphate (PGP). Sixth, phosphatidylglycerophosphatase and protein-tyrosine phosphatase dephosphorylates PGP to form phosphatidylglycerol (PG). Last, cardiolipin synthase catalyzes the synthesis of cardiolipin by transferring a phosphatidyl group from a second CDP-diacylglycerol to PG. It requires a divalent metal cation cofactor.

Steps
1. NADH + Dihydroxyacetone phosphate + Hydrogen Ion => NAD + Glycerol 3-phosphate; enzyme: Glycerol-3-phosphate dehydrogenase [NAD(+)], cytoplasmic (Gpd1l)
2. Docosahexaenoyl-CoA + Glycerol 3-phosphate => Coenzyme A + LPA(22:6(4Z,7Z,10Z,13Z,16Z,19Z)/0:0); enzyme: Glycerol-3-phosphate acyltransferase 2, mitochondrial (Gpat2)
3. Stearoyl-CoA + LPA(22:6(4Z,7Z,10Z,13Z,16Z,19Z)/0:0) => Coenzyme A + PA(22:6(4Z,7Z,10Z,13Z,16Z,19Z)/18:0); enzyme: 1-acylglycerol-3-phosphate O-acyltransferase 1
4. Transport: PA(22:6(4Z,7Z,10Z,13Z,16Z,19Z)/18:0) [Mitochondrial Outer Membrane] => PA(22:6(4Z,7Z,10Z,13Z,16Z,19Z)/18:0) [Mitochondrial Inner Membrane]
5. Cytidine triphosphate + PA(22:6(4Z,7Z,10Z,13Z,16Z,19Z)/18:0) => Pyrophosphate + CDP-DG(22:6(4Z,7Z,10Z,13Z,16Z,19Z)/18:0); enzyme: Phosphatidate cytidylyltransferase (Cds2); EC 2.7.7.41
6. Glycerol 3-phosphate + CDP-DG(22:6(4Z,7Z,10Z,13Z,16Z,19Z)/18:0) => Cytidine monophosphate + PGP(22:6(4Z,7Z,10Z,13Z,16Z,19Z)/18:0); enzyme: CDP-diacylglycerol--glycerol-3-phosphate 3-phosphatidyltransferase (Pgs1); EC 2.7.8.5
7. Water + PGP(22:6(4Z,7Z,10Z,13Z,16Z,19Z)/18:0) => PG(22:6(4Z,7Z,10Z,13Z,16Z,19Z)/18:0) + Phosphate; enzyme: Phosphatidylglycerophosphatase and protein-tyrosine phosphatase 1 (Ptpmt1)
8. PG(22:6(4Z,7Z,10Z,13Z,16Z,19Z)/18:0) + CDP-DG(22:6(4Z,7Z,10Z,13Z,16Z,19Z)/22:6(4Z,7Z,10Z,13Z,16Z,19Z)) => Cytidine monophosphate + CL(22:6(4Z,7Z,10Z,13Z,16Z,19Z)/18:0/22:6(4Z,7Z,10Z,13Z,16Z,19Z)/22:6(4Z,7Z,10Z,13Z,16Z,19Z)); enzyme: Cardiolipin synthase (CMP-forming) (Crls1)

Linked pathways
Glycolysis via Dihydroxyacetone phosphate

Proteins
Phosphatidate cytidylyltransferase (Cds2, G3V8W2); Phosphatidylglycerophosphatase and protein-tyrosine phosphatase 1 (Ptpmt1, G3V7B6); CDP-diacylglycerol--glycerol-3-phosphate 3-phosphatidyltransferase (Pgs1, D4A5W8); Cardiolipin synthase (CMP-forming) (Crls1, Q5U2V5); Glycerol-3-phosphate dehydrogenase [NAD(+)] (Gpd1l, D3ZAP9); Glycerol-3-phosphate acyltransferase 2, mitochondrial (Gpat2, D3ZI76); 1-acylglycerol-3-phosphate O-acyltransferase 1

Metabolites
CDP-DG(22:6(4Z,7Z,10Z,13Z,16Z,19Z)/18:0); CDP-DG(22:6(4Z,7Z,10Z,13Z,16Z,19Z)/22:6(4Z,7Z,10Z,13Z,16Z,19Z)); CL(22:6(4Z,7Z,10Z,13Z,16Z,19Z)/18:0/22:6(4Z,7Z,10Z,13Z,16Z,19Z)/22:6(4Z,7Z,10Z,13Z,16Z,19Z)); Coenzyme A; Cytidine monophosphate; Cytidine triphosphate; Dihydroxyacetone phosphate; Docosahexaenoyl-CoA; Glycerol 3-phosphate; Hydrogen Ion; LPA(22:6(4Z,7Z,10Z,13Z,16Z,19Z)/0:0); NAD; NADH; PA(22:6(4Z,7Z,10Z,13Z,16Z,19Z)/18:0); PG(22:6(4Z,7Z,10Z,13Z,16Z,19Z)/18:0); PGP(22:6(4Z,7Z,10Z,13Z,16Z,19Z)/18:0); Phosphate; Pyrophosphate; Stearoyl-CoA; Water